One subsystem of 1440772.3 (emmamglass/Bacterial_Pathogens_GENRE_Database), a genome-scale metabolic model of Streptococcus pyogenes STAB901: 7 reactions and 19 genes.
The model file names no subsystems; reactions are grouped by the subsystem or pathway that their identifiers have in BiGG, VMH, KEGG or MetaCyc, so a group may be only a fragment of its pathway.
The model names genes by KEGG entries, such as spyo:STAB901_01460. These are probably homologs, not this organism's own genes.

reaction | equation | compartment | EC | gene rule | PMID
CHLREDRAFT_179884 aminotransferase-like protein [SP:A8JGE3_CHLRE] | Selenocysteine + AH2 <=> L-Alanine + Selenide + A | cytosol | 4.4.1.16 | spyo:STAB901_01460 or cuj:CUL131002_1183c or rvi:RVIR1_05940 | -
Hydrogen selenide:NADP+ oxidoreductase | Selenite + 3 NADPH + 4 H+ <=> 3 H2O + 3 NADP + Selenide | cytosol | 1.8.1.-, 1.8.1.9 | taci:TDSAC_0959 or bprc:D521_1445 or sphz:E3D81_00260 or spyo:STAB901_06835 or mhad:B586_16720 | -
Selenocystathionine L-homocysteine-lyase (deaminating) | Selenocystathionine + H2O <=> Selenohomocysteine + NH3 + Pyruvate | cytosol | 4.4.1.8 | spi:MGAS10750_Spy0152 or fia:NA23_01565 or spm:spyM18_0170 | -
5-methyltetrahydropteroyltri-L-glutamate:L-selenohomocysteine Se-methyltransferase | 5-Methyltetrahydropteroyltri-L-glutamate + Selenohomocysteine <=> Tetrahydropteroyltri-L-glutamate + Selenomethionine | cytosol | 2.1.1.13, 2.1.1.14 | daa:AKL17_2636 | -
Selenomethionine:tRNAMet ligase (AMP-forming) | ATP + 2 H+ + Selenomethionine + tRNA(Met) <=> Selenomethionyl-tRNA(Met) + PPi + AMP | cytosol | 6.1.1.10 | spyo:STAB901_01960 | -
ATP:selenate adenylyltransferase | Selenate + ATP <=> PPi + Adenylylselenate | cytosol | 2.7.7.4 | rpe:RPE_1761 or rpd:RPD_1153 or gur:Gura_3828 or bvl:BF3285c1_0489 or fer:FNB15_04195 or gao:A2G06_08380 | -
methaneselenol:NADP+ oxidoreductase | Methylselenic acid + 2 NADPH + 3 H+ <=> Methaneselenol + 2 H2O + 2 NADP | cytosol | 1.8.1.9 | taci:TDSAC_0959 or bprc:D521_1445 or sphz:E3D81_00260 or spyo:STAB901_06835 or mhad:B586_16720 | -

Subsystem: Selenocompound metabolism